One subsystem of AGORA2 Enterococcus faecalis ATCC 19433, a genome-scale metabolic model of Enterococcus faecalis ATCC 19433, version 2.01: 7 reactions and 8 genes.

reaction | equation | compartment | EC | gene rule | PMID
Alanine glyoxylate aminotransferase (irreversible) | L-alanine + glyoxylate => Glycine + Pyruvate | cytosol | 2.6.1.44 | WMC_RS16305 and WMC_RS16305 | -
Alanine Racemase | L-alanine <=> D-alanine | cytosol | 5.1.1.1 | 1169286.3.719.peg | -
D-alanine--D-alanine ligase (EC 6.3.2.4) | 2 D-alanine + ATP => ADP + D-Alanyl-D-alanine + H+ + phosphate | cytosol | 6.3.2.4 | - | -
Argininosuccinate Lyase | N(omega)-(L-Arginino)succinate <=> L-arginine + Fumarate | cytosol | 4.3.2.1 | 1169286.3.1990_25.peg | -
N-Acetyl-L-Aspartate Amidohydrolase | N-acetyl-L-aspartate(2-) + H2O => Acetate + L-aspartate | cytosol | 3.5.1.15 | WMC_RS17250 | -
Aspartate Transaminase | 2-Oxoglutarate + L-aspartate <=> L-glutamate + Oxaloacetate | cytosol | 2.6.1.1 | 1169286.3.156.peg or 1169286.3.2000.peg or 1169286.3.759.peg | -
L-Asparagine Amidohydrolase / Cyanoamino Acid Metabolism / Nitrogen Metabolism Ec:3.5.1.1 Ec:3.5.1.38 | L-asparagine + H2O => L-aspartate + Ammonium | cytosol | 3.5.1.38 | 1169286.3.1031_15.peg | -

Genes: WMC_RS16305, 1169286.3.719.peg, 1169286.3.1990_25.peg, 1169286.3.156.peg, 1169286.3.2000.peg, 1169286.3.759.peg, WMC_RS17250, 1169286.3.1031_15.peg

Subsystem: Alanine and aspartate metabolism